PlantCoreMetabolism v1.3.0 (ljs1002/Cannell-et-al-Marchantia-carbon-conversion-efficiency): genome-scale metabolic model of an organism or community that the file does not name
File Data 2.5 Arabidopsis.xml in the GitHub repository ljs1002/Cannell-et-al-Marchantia-carbon-conversion-efficiency.

The model has 979 reactions, 953 metabolites and 0 genes. Metabolites by compartment: plastid 351, cytoplasm 270, mitochondrion 124, biomass 67, peroxisome 56, vacuole 39, pool 16, extracellular 14, endoplasmic reticulum 6, mitochondrion innermembrane interacting with cristal space 4, mitochondrion innermembrane interacting with inter membrane space 4, thylakoid 1, mitochondrial intermembrane space 1.

Subsystems (reactions, genes):
- Reactions with no subsystem: 493, 0
- fatty acid biosynthesis: 60, 0
- biosynthesis of phenolics: 24, 0
- gluconeogenesis: 23, 0
- TCA cycle variation IV: 23, 0
- tRNA charging pathway: 20, 0
- glycolysis I: 20, 0
- glycolysis IV (plant cytosol): 18, 0
- Calvin-Benson-Bassham cycle: 18, 0
- TCA cycle variation III (eukaryotic): 17, 0
- formaldehyde assimilation III (dihydroxyacetone cycle): 16, 0
- Rubisco shunt: 14, 0
- formylTHF biosynthesis I: 13, 0
- glyoxylate cycle: 12, 0
- formylTHF biosynthesis II: 12, 0
- folate transformations: 11, 0
- histidine biosynthesis: 10, 0
- superpathway of glyoxylate cycle: 9, 0
- guanosine nucleotides less_thanigreater_thande novoless_than/igreater_than biosynthesis: 9, 0
- sucrose degradation III: 9, 0
- photorespiration: 9, 0
- lysine biosynthesis VI: 8, 0
- aerobic respiration -- electron donor II: 8, 0
- purine degradation II (anaerobic): 8, 0
- aspartate degradation II: 8, 0
- arginine biosynthesis II (acetyl cycle): 7, 0
- aerobic respiration -- electron donor III: 7, 0
- leucine biosynthesis: 7, 0
- chorismate biosynthesis: 7, 0
- adenosine nucleotides less_thanigreater_thande novoless_than/igreater_than biosynthesis: 7, 0
- ascorbate glutathione cycle: 7, 0
- chlorophyll cycle: 7, 0
- tryptophan biosynthesis: 6, 0
- starch biosynthesis: 6, 0
- isoleucine biosynthesis I (from threonine): 6, 0
- pentose phosphate pathway (non-oxidative branch): 6, 0
- valine degradation I: 6, 0
- citrulline biosynthesis: 6, 0
- arginine degradation VI (arginase 2 pathway): 6, 0
- leucine degradation I: 6, 0
- pentose phosphate pathway (oxidative branch): 6, 0
- proline biosynthesis II (from arginine): 6, 0
- Phosphatidylglycerol biosynthesis: 6, 0
- arginine biosynthesis III: 5, 0
- isoleucine biosynthesis IV: 5, 0
- 5-aminoimidazole ribonucleotide biosynthesis II: 5, 0
- urea cycle: 5, 0
- pyrimidine ribonucleotides interconversion: 5, 0
- tyrosine degradation I: 5, 0
- inosine-5&#039: 5, 0
- -phosphate biosynthesis II: 5, 0
- nitrate reduction II (assimilatory): 5, 0
- C4 photosynthetic carbon assimilation cycle: 5, 0
- isoleucine degradation I: 5, 0
- oxidative ethanol degradation I: 5, 0
- sucrose biosynthesis: 5, 0
- starch degradation: 5, 0
- GDP-glucose biosynthesis: 5, 0
- proline biosynthesis III: 5, 0
- proline biosynthesis I: 5, 0
- valine biosynthesis: 5, 0
- ammonia assimilation cycle II: 5, 0
- oxidative ethanol degradation III: 5, 0
- xanthophyll cycle: 4, 0
- antheraxanthin and violaxanthin biosynthesis: 4, 0
- choline biosynthesis I: 4, 0
- NAD/NADH phosphorylation and dephosphorylation: 4, 0
- alanine degradation II (to D-lactate): 4, 0
- glutamate degradation IV: 4, 0
- GDP-mannose biosynthesis I: 4, 0
- colanic acid building blocks biosynthesis: 4, 0
- GDP-mannose biosynthesis II: 4, 0
- &amp: 4, 0
- beta: 4, 0
- -alanine biosynthesis II: 4, 0
- cysteine biosynthesis I: 4, 0
- pentose phosphate pathway (partial): 4, 0
- -phosphate biosynthesis I: 4, 0
- nitrate reduction VI (assimilatory): 4, 0
- homoserine biosynthesis: 4, 0
- arginine degradation I (arginase pathway): 4, 0
- uridine-5&#039: 4, 0
- -phosphate biosynthesis: 4, 0
- purine degradation III (anaerobic): 4, 0
- glycogen degradation I: 4, 0
- glucose and glucose-1-phosphate degradation: 4, 0
- arginine biosynthesis IV: 4, 0
- folate polyglutamylation I: 4, 0
- glutamate degradation II: 4, 0
- ornithine biosynthesis: 3, 0
- phosphatidylcholine biosynthesis II: 3, 0
- alanine biosynthesis II: 3, 0
- serine biosynthesis: 3, 0
- tyrosine biosynthesis II: 3, 0
- fatty acid biosynthesis initiation I: 3, 0
- removal of superoxide radicals: 3, 0
- salvage pathways of purine nucleosides II (plant): 3, 0
- methionine biosynthesis I: 3, 0
- cyanate degradation: 3, 0
- lysine degradation II: 3, 0
- arginine biosynthesis I: 3, 0
- phenylalanine biosynthesis II: 3, 0
- sulfate reduction II (assimilatory): 3, 0
- glutathione redox reactions I: 3, 0
- formaldehyde oxidation V (tetrahydrofolate pathway): 3, 0
- galactose degradation II: 3, 0
- UDP-D-glucuronate biosynthesis (from less_thanigreater_thanmyoless_than/igreater_than-inositol): 3, 0
- tetrahydrofolate biosynthesis I: 3, 0
- glycine biosynthesis I: 3, 0
- photosynthesis light reactions: 3, 0
- glutamine biosynthesis: 3, 0
- tyrosine biosynthesis I: 3, 0
- methionine biosynthesis II: 3, 0
- NADH to cytochrome less_thanigreater_thanboless_than/igreater_than oxidase electron transfer: 2, 0
- NADH to cytochrome less_thanigreater_thanbdless_than/igreater_than oxidase electron transfer: 2, 0
- methylerythritol phosphate pathway: 2, 0
- glycogen biosynthesis I (from ADP-D-Glucose): 2, 0
- less_thanigreater_thanmyoless_than/igreater_than-inositol biosynthesis: 2, 0
- 4-aminobutyrate degradation I: 2, 0
- CDP-diacylglycerol biosynthesis II: 2, 0
- ascorbate biosynthesis I (L-galactose pathway): 2, 0
- GDP-mannose metabolism: 2, 0
- salvage pathways of pyrimidine ribonucleotides: 2, 0
- purine degradation I (aerobic): 2, 0
- methionine degradation I (to homocysteine): 2, 0
- less_thanigreater_thanSless_than/igreater_than-adenosyl-L-methionine cycle: 2, 0
- coniferin metabolism: 2, 0
- formate oxidation to COless_thansubgreater_than2less_than/subgreater_than: 2, 0
- glycogen degradation II: 2, 0
- isoleucine degradation II: 2, 0
- citrulline-nitric oxide cycle: 2, 0
- tyrosine biosynthesis III: 2, 0
- superpathway of glycolysis, pyruvate dehydrogenase, TCA, and glyoxylate bypass: 2, 0
- pyruvate fermentation to acetate II: 2, 0
- UDP-D-xylose biosynthesis: 2, 0
- CDP-diacylglycerol biosynthesis I: 2, 0
- glutathione redox reactions II: 2, 0
- sorbitol biosynthesis I: 2, 0
- triacylglycerol biosynthesis: 2, 0
- threonine biosynthesis from homoserine: 2, 0
- citrulline degradation: 2, 0
- trehalose degradation II (trehalase): 2, 0
- glycolysis III: 2, 0
- trehalose degradation V: 2, 0
- leucine degradation III: 2, 0
- valine degradation II: 2, 0
- acetate conversion to acetyl-CoA: 2, 0
- phosphatidylethanolamine biosynthesis II: 2, 0
- homocysteine and cysteine interconversion: 2, 0
- Lysophosphatidylcholine biosynthesis: 2, 0
- monogalactosyldiacylglycerol biosynthesis: 2, 0
- phosphatidylcholine biosynthesis IV: 1, 0
- polyhydroxybutyrate biosynthesis: 1, 0
- mevalonate pathway: 1, 0
- glycine biosynthesis III: 1, 0
- fructan degradation: 1, 0
- glycolate and glyoxylate degradation II: 1, 0
- urea degradation II: 1, 0
- tetrapyrrole biosynthesis I: 1, 0
- hypoglycin biosynthesis: 1, 0
- D-mannose degradation: 1, 0
- mannitol degradation II: 1, 0
- vitamin E biosynthesis: 1, 0
- arginine degradation VII (arginase 3 pathway): 1, 0
- proline degradation II: 1, 0
- urate biosynthesis: 1, 0
- pyruvate fermentation to ethanol II: 1, 0
- S-adenosylmethionine biosynthesis: 1, 0
- ethylene biosynthesis from methionine: 1, 0
- 2&#039: 1, 0
- -deoxymugineic acid phytosiderophore biosynthesis: 1, 0
- L-cysteine degradation II: 1, 0
- cellulose biosynthesis: 1, 0
- sulfate reduction I (assimilatory): 1, 0
- sulfate reduction III (dissimilatory): 1, 0
- sulfite oxidation III: 1, 0
- sulfate activation for sulfonation: 1, 0
- asparagine degradation I: 1, 0
- Choline biosynthesis: 1, 0
- glycolate and glyoxylate degradation I: 1, 0
- PC biosynthesis: 1, 0
- UDP-galactose biosynthesis (salvage pathway from galactose using UDP-glucose): 1, 0
- glycogen biosynthesis II (from UDP-D-Glucose): 1, 0
- PE biosynthesis: 1, 0
- mevalonate degradation: 1, 0
- tetrahydrofolate biosynthesis II: 1, 0
- glycine biosynthesis IV: 1, 0
- sucrose degradation I: 1, 0
- glutamate dependent acid resistance: 1, 0
- asparagine biosynthesis II: 1, 0
- glutamate biosynthesis V: 1, 0
- proline biosynthesis: 1, 0
- thioredoxin pathway: 1, 0
- xylan biosynthesis: 1, 0
- PRPP biosynthesis I: 1, 0
- choline biosynthesis III: 1, 0
- phosphatidylcholine biosynthesis I: 1, 0
- Exchange and demand reactions: 1, 0
- phenylalanine biosynthesis I: 1, 0
- glutamate biosynthesis IV: 1, 0
- tyrosine degradation III: 1, 0
- chlorophyll less_thanigreater_thanaless_than/igreater_than biosynthesis I: 1, 0
- sulfite oxidation IV: 1, 0
- Fe(III)-reduction and Fe(II) transport: 1, 0
- acetyl-CoA biosynthesis (from citrate): 1, 0
- 4-hydroxyphenylpyruvate biosynthesis: 1, 0
- lipid-independent phytate biosynthesis: 1, 0
- Triacylglycerol biosynthesis: 1, 0
- digalactosyldiacylglycerol biosynthesis: 1, 0
- Lysophosphatidylglycerol biosynthesis: 1, 0
- Phosphatidylinositol biosynthesis: 1, 0

Biomass reaction Biomass_tx: 0.167373 pHIS [biomass] + 0.145426 pILE [biomass] + 0.236522 pTHR [biomass] + 0.177173 pARG [biomass] + 0.144716 pASN [biomass] + 1.8 K [biomass] + 0.226147 pGLU [biomass] + 0.198098 pPHE [biomass] + 0.132549 pGLN [biomass] + 0.207132 pTYR [biomass] + 0.142032 pMET [biomass] + 0.385554 pASP [biomass] + 0.158572 pVAL [biomass] + 0.341537 pLYS [biomass] + 0.33684 pSER [biomass] + 0.230941 pGLY [biomass] + 0.232604 pALA [biomass] + 0.00534007 pLEU [biomass] + 0.88 Ca [biomass] + 0.58 Mg [biomass] => X_Biomass [pool]

Biomass reaction AraCoreBiomass: 0.00840574 pPHE [biomass] + 0.0153271 sGLU [biomass] + 0.03477 pGLY [biomass] + 0.0166045 pSER [biomass] + 0.0170285 sGLN [biomass] + 0.00863431 pARG [biomass] + 0.0225122 sALA [biomass] + 0.0294065 pALA [biomass] + 0.0426534 Ca [biomass] + 0.0281548 Mg [biomass] + 0.0131761 pLYS [biomass] + 0.0874886 K [biomass] + 0.0129508 sCIT [biomass] + 0.00595981 pTYR [biomass] + 0.0127944 pASP [biomass] + 0.00858132 pASN [biomass] + 0.00422284 sGABA [biomass] + 0.00289653 sSUC [biomass] + 0.00443927 sASP [biomass] + 0.00685923 sSUCROSE [biomass] + 0.0202361 pLEU [biomass] + 0.0211032 sMAL [biomass] + 0.00423934 pHIS [biomass] + 0.011439 pILE [biomass] + 0.0649318 Cellulose [biomass] + 0.133633 Xylan [biomass] + 0.0200729 pTHR [biomass] + 0.00635417 pGLN [biomass] + 0.043144 Starch [biomass] + 0.00425474 pMET [biomass] + 0.00151946 Glycerol [biomass] + 0.000267857 sFUM [biomass] + 0.0186268 pVAL [biomass] + 0.014528 pGLU [biomass] + 0.0039681 pCYS [biomass] + 0.0137178 pPRO [biomass] + 0.00210941 pTRP [biomass] + 0.0100063 Palmitate [biomass] + 0.00255485 CPD-9245 [biomass] + 0.000745421 (7Z,10Z)-hexadeca-7,10-trienoate [biomass] + 0.00942634 (7Z,10Z,13Z)-hexadeca-7,10,13-trienoate [biomass] + 0.000601196 STEARIC-ACID [biomass] + 0.00211908 OLEATE-CPD [biomass] + 0.00957679 Octadecadienoate [biomass] + 0.028261 LINOLENIC_ACID [biomass] + 0.171063 homogalacturonan [biomass] => X_Biomass [pool]